Cardiolipin Biosynthesis CL(i-12:0/i-24:0/i-15:0/i-16:0) (SMP0054786, PW055694)

Organism: Homo sapiens
Category: Disease

Description:
Cardiolipin (CL) is an important component of the inner mitochondrial membrane where it constitutes about 20% of the total lipid composition. It is essential for the optimal function of numerous enzymes that are involved in mitochondrial energy metabolism. (Wikipedia) Cardiolipin biosynthesis occurs mainly in the mitochondria, but there also exists an alternative synthesis route for CDP-diacylglycerol that takes place in the endoplasmic reticulum. This second route may supplement this pathway. All membrane-localized enzymes are coloured dark green in the image. First, dihydroxyacetone phosphate (or glycerone phosphate) from glycolysis is used by the cytosolic enzyme glycerol-3-phosphate dehydrogenase [NAD(+)] to synthesize sn-glycerol 3-phosphate. Second, the mitochondrial outer membrane enzyme glycerol-3-phosphate acyltransferase esterifies an acyl-group to the sn-1 position of sn-glycerol 3-phosphate to form 1-acyl-sn-glycerol 3-phosphate (lysophosphatidic acid or LPA). Third, the enzyme 1-acyl-sn-glycerol-3-phosphate acyltransferase converts LPA into phosphatidic acid (PA or 1,2-diacyl-sn-glycerol 3-phosphate) by esterifying an acyl-group to the sn-2 position of the glycerol backbone. PA is then transferred to the inner mitochondrial membrane to continue cardiolipin synthesis. Fourth, magnesium-dependent phosphatidate cytidylyltransferase catalyzes the conversion of PA into CDP-diacylglycerol. Fifth, CDP-diacylglycerol--glycerol-3-phosphate 3-phosphatidyltransferase synthesizes phosphatidylglycerophosphate (PGP). Sixth, phosphatidylglycerophosphatase and protein-tyrosine phosphatase dephosphorylates PGP to form phosphatidylglycerol (PG). Last, cardiolipin synthase catalyzes the synthesis of cardiolipin by transferring a phosphatidyl group from a second CDP-diacylglycerol to PG. It requires a divalent metal cation cofactor. Newly synthesized cardiolipins undergo remodeling, a process carried out by the enzyme tafazzin. A mutated tafazzin gene disrupts this post-synthetic remodeling and causes Barth syndrome (BTHS), an X-linked human disease (PMID: 16973164). BTHS patients seem to lack acyl specificity and consequently, many potential cardiolipin species can exist (PMID: 16226238).

Steps:
1. NADH + Dihydroxyacetone phosphate + Hydrogen Ion => NAD + Glycerol 3-phosphate; catalyst: Glycerol-3-phosphate dehydrogenase [NAD(+)], cytoplasmic (GPD1)
2. Isododecanoyl-CoA + Glycerol 3-phosphate => Coenzyme A + LPA(i-12:0/0:0); catalyst: Glycerol-3-phosphate acyltransferase 1, mitochondrial (GPAM)
3. LPA(i-12:0/0:0) + Isotetracosanoyl-CoA => Coenzyme A + PA(i-12:0/i-24:0); catalyst: 1-acyl-sn-glycerol-3-phosphate acyltransferase epsilon (AGPAT5)
4. PA(i-12:0/i-24:0) + Cytidine triphosphate => CDP-DG(i-12:0/i-24:0) + Pyrophosphate; catalyst: Phosphatidate cytidylyltransferase 2 (CDS2); EC 2.7.7.41
5. CDP-DG(i-12:0/i-24:0) + Glycerol 3-phosphate => Cytidine monophosphate + PGP(i-12:0/i-24:0); catalyst: CDP-diacylglycerol--glycerol-3-phosphate 3-phosphatidyltransferase, mitochondrial (PGS1); EC 2.7.8.5
6. Water + PGP(i-12:0/i-24:0) => PG(i-12:0/i-24:0) + Phosphate; catalyst: Phosphatidylglycerophosphatase and protein-tyrosine phosphatase 1 (PTPMT1)
7. PG(i-12:0/i-24:0) + CDP-DG(i-15:0/i-16:0) => Cytidine monophosphate + CL(i-12:0/i-24:0/i-15:0/i-16:0); catalyst: Cardiolipin synthase (CRLS1)

Linked pathways:
Glycolysis via Dihydroxyacetone phosphate

Proteins:
Phosphatidate cytidylyltransferase 2 (CDS2, O95674); Cardiolipin synthase (CRLS1, Q9UJA2); CDP-diacylglycerol--glycerol-3-phosphate 3-phosphatidyltransferase, mitochondrial (PGS1, Q32NB8); Glycerol-3-phosphate acyltransferase 1, mitochondrial (GPAM, Q9HCL2); Glycerol-3-phosphate dehydrogenase [NAD(+)], cytoplasmic (GPD1, P21695); Phosphatidylglycerophosphatase and protein-tyrosine phosphatase 1 (PTPMT1, Q8WUK0); 1-acyl-sn-glycerol-3-phosphate acyltransferase epsilon (AGPAT5, Q9NUQ2)

Metabolites:
CDP-DG(i-12:0/i-24:0); CDP-DG(i-15:0/i-16:0); CL(i-12:0/i-24:0/i-15:0/i-16:0); Coenzyme A; Cytidine monophosphate; Cytidine triphosphate; Dihydroxyacetone phosphate; Glycerol 3-phosphate; Hydrogen Ion; Isododecanoyl-CoA; Isotetracosanoyl-CoA; LPA(i-12:0/0:0); NAD; NADH; PA(i-12:0/i-24:0); PG(i-12:0/i-24:0); PGP(i-12:0/i-24:0); Phosphate; Pyrophosphate; Water

References:
PMID 16678169, PMID 21173190, PMID 22409430, PMID 18238778, PMID 16460752, PMID 24549054, PMID 7772607, PMID 14702039, PMID 17974005